NP_bin_2_pep (JianfengLiu1/Biohydrogen_GEMs_iMeta): Lysine degradation
Organism: an organism or community that the file does not name
3 reactions and 2 genes.
The model file names no subsystems; reactions are grouped by the subsystem or pathway that their identifiers have in BiGG, VMH, KEGG or MetaCyc, so a group may be only a fragment of its pathway.

1. BUTCT2
   Acetoacetate + Butanoyl-CoA → Acetoacetyl-CoA + Butyrate (n-C4:0)  (cytosol)
   Genes: NP_bin_2_GM001031 and NP_bin_2_GM001040

2. GCDH
   Glutaryl-CoA mitochondria ⇌ Crotonoyl-CoA + CO2 + H+  (cytosol)

3. OGDE1
   2 Oxoadipate + Lipoamide + H+ → S-Glutaryldihydrolipoamide + CO2  (cytosol)